Automatically generated from KEGG database (eljungqvist/eciGEL): Glyoxylate and dicarboxylate metabolism, Methane metabolism
Organism: an organism or community that the file does not name
6 reactions and 3 genes.

1. formate:NAD+ oxidoreductase (reversible), EC 1.17.1.9
   NADH + CO2 + 0.045001 prot_AKU27163.1 -> NAD+ + Formate  (cytosol)
   Genes: IB49_12905
   Note: Included by getKEGGModelForOrganism (using HMMs)

2. formate:NAD+ oxidoreductase, EC 1.17.1.9
   NAD+ + Formate + 4.62166 prot_AKU27163.1 -> NADH + CO2  (cytosol)
   Genes: IB49_12905
   Note: Included by getKEGGModelForOrganism (using HMMs)

3. (S)-malate:CoA ligase (ADP-forming), EC 6.2.1.9
   ATP + CoA + (S)-Malate + 0.561512 prot_AKU27689.1 -> ADP + Orthophosphate + L-Malyl-CoA  (cytosol)
   Genes: IB49_16275
   Note: Included by getKEGGModelForOrganism (using HMMs)

4. (S)-malate:CoA ligase (ADP-forming) (reversible), EC 6.2.1.9
   ADP + Orthophosphate + L-Malyl-CoA + 0.258424 prot_AKU27689.1 -> ATP + CoA + (S)-Malate  (cytosol)
   Genes: IB49_16275
   Note: Included by getKEGGModelForOrganism (using HMMs)

5. (S)-malate:CoA ligase (ADP-forming), EC 6.2.1.9
   ATP + CoA + (S)-Malate + 0.714233 prot_AKU27688.1 -> ADP + Orthophosphate + L-Malyl-CoA  (cytosol)
   Genes: IB49_16270
   Note: Included by getKEGGModelForOrganism (using HMMs)

6. (S)-malate:CoA ligase (ADP-forming) (reversible), EC 6.2.1.9
   ADP + Orthophosphate + L-Malyl-CoA + 2.26793 prot_AKU27688.1 -> ATP + CoA + (S)-Malate  (cytosol)
   Genes: IB49_16270
   Note: Included by getKEGGModelForOrganism (using HMMs)